all_models_refined (auz107/DS_Lab): H2 Synthesis
Organism: Clostridium beijerinckii
3 reactions and 3 genes.

1. FDXNH
   fdxrd + 2 h => fdxox + h2  (cytosol)
   Genes: Cbei_0327 or Cbei_4000 or Cbei_3796

2. FDXNRx
   fdxrd + h + nad <=> fdxox + nadh  (cytosol)

3. FDXNRy
   fdxrd + h + nadp => fdxox + nadph  (cytosol)